A KEGG organism pathway
Organism: Streptococcus ilei I-G2 (Prokaryotes > Bacteria > Bacilli > Streptococcus)
The steps and any description are KEGG's general ones. This genome's genes are matched to them by orthology.

## Reactions
- L-Leucine <=> 4-Methyl-2-oxopentanoate. L-Leucine + 2-Oxoglutarate <=> 4-Methyl-2-oxopentanoate + L-Glutamate (R01090, EC 2.6.1.42). Catalysed by branched-chain amino acid aminotransferase: N596_02185.
- Enzyme N6-(dihydrolipoyl)lysine => Enzyme N6-(lipoyl)lysine. Enzyme N6-(dihydrolipoyl)lysine + NAD+ <=> Enzyme N6-(lipoyl)lysine + NADH + H+ (R07618, EC 1.8.1.4). Catalysed by dihydrolipoyl dehydrogenase: N596_02435.
- Acetyl-CoA + Acetoacetyl-CoA => (S)-3-Hydroxy-3-methylglutaryl-CoA. (S)-3-Hydroxy-3-methylglutaryl-CoA + CoA <=> Acetyl-CoA + H2O + Acetoacetyl-CoA (R01978, EC 2.3.3.10). Catalysed by hydroxymethylglutaryl-CoA synthase: N596_06060.
- L-Valine <=> 3-Methyl-2-oxobutanoic acid. L-Valine + 2-Oxoglutarate <=> 3-Methyl-2-oxobutanoic acid + L-Glutamate (R01214, EC 2.6.1.42). Catalysed by branched-chain amino acid aminotransferase: N596_02185.
- L-Isoleucine <=> (S)-3-Methyl-2-oxopentanoic acid. L-Isoleucine + 2-Oxoglutarate <=> (S)-3-Methyl-2-oxopentanoic acid + L-Glutamate (R02199, EC 2.6.1.42). Catalysed by branched-chain amino acid aminotransferase: N596_02185.

This pathway is Valine, leucine and isoleucine degradation - Streptococcus ilei I-G2.
KEGG pathway sig00280
Class: Metabolism > Amino acid metabolism
